draft (petemeng/metagenomics-best-practices): Fructose and mannose metabolism
Organism: an organism or community that the file does not name
4 reactions and 5 genes.
The model file names no subsystems; reactions are grouped by the subsystem or pathway that their identifiers have in BiGG, VMH, KEGG or MetaCyc, so a group may be only a fragment of its pathway.

- ATP + D-Galactose → ADP + D-Galactose 6-phosphate + H+ in the cytosol. A6PAG, no gene assigned.
- D-Fructose 1-phosphate ⇌ Dihydroxyacetone phosphate + D-Glyceraldehyde in the cytosol. D Fructose 1 phosphate D glyceraldehyde 3 phosphate lyase (EC 4.1.2.13), encoded by SGB_021__k141_18488_11.
- GTP + H+ + D-Mannose 1-phosphate → GDP-D-mannose + Diphosphate in the cytosol. Mannose 1 phosphate guanylyltransferase (EC 2.7.7.13), encoded by SGB_021__k141_53745_11.
- NAD+ + D-Sorbitol → D-Fructose + H+ + NADH in the cytosol. D sorbitol dehydrogenase  D fructose producing (EC 1.1.1.14, 1.1.1.15), encoded by SGB_021__k141_39044_4 or SGB_021__k141_45268_15 or SGB_021__k141_45746_9.

Genes: SGB_021__k141_18488_11, SGB_021__k141_53745_11, SGB_021__k141_39044_4, SGB_021__k141_45268_15, SGB_021__k141_45746_9